One subsystem of SRR9274845.asm1 (Gibbons-Lab/2021_microbiome_course_data), a genome-scale metabolic model of an organism or community that the file does not name: 27 reactions and 20 genes.
The model file names no subsystems; reactions are grouped by the subsystem or pathway that their identifiers have in BiGG, VMH, KEGG or MetaCyc, so a group may be only a fragment of its pathway.

1. Acireductone dioxygenase, EC 1.13.11.54
   1,2-Dihydroxy-5-(methylthio)pent-1-en-3-one + O2 -> 4-Methylthio-2-oxobutanoate + Formate + H+  (cytosol)
   Rhea 24504, 24505; KEGG R07364; MetaNetX MNXR95227

2. Methionine transaminase, EC 2.6.1.5, 2.6.1.57
   4-Methylthio-2-oxobutanoate + L-Glutamate <-> 2-Oxoglutarate + H+ + L-Methionine  (cytosol)
   Genes: k141_91_8
   Rhea 25796, 25797; KEGG R07396; MetaNetX MNXR95923

3. Methionine adenosyltransferase, EC 2.5.1.6
   ATP + H2O + L-Methionine -> S-Adenosyl-L-methionine + Phosphate + Diphosphate  (cytosol)
   Genes: k141_27_5
   Rhea 21080, 21081; KEGG R00177; MetaNetX MNXR101407

4. Homocysteine S-methyltransferase, EC 2.1.1.10
   S-Adenosyl-L-methionine + L-Homocysteine -> S-Adenosyl-L-homocysteine + H+ + L-Methionine  (cytosol)
   Genes: k141_136_66 or k141_82_13
   Rhea 21820, 21821; KEGG R00650; MetaNetX MNXR100577

5. S-adenosylhomocysteine nucleosidase, EC 3.2.2.9
   S-Adenosyl-L-homocysteine + H2O -> Adenine + S-Ribosyl-L-homocysteine  (cytosol)
   Genes: k141_4_83 or k141_82_18
   Rhea 17805, 17806; KEGG R00194; MetaNetX MNXR95625

6. S-ribosylhomocysteine cleavage enzyme, EC 4.4.1.21
   S-Ribosyl-L-homocysteine -> 4,5-dihydroxy-2,3-pentanedione + L-Homocysteine  (cytosol)
   Genes: k141_4_84
   Rhea 17753, 17754; KEGG R01291; MetaNetX MNXR104026

7. Adenosylhomocysteinase, EC 3.3.1.1
   S-Adenosyl-L-homocysteine + H2O <-> Adenosine + L-Homocysteine  (cytosol)
   Genes: k141_4_83
   Rhea 21708, 21709; KEGG R00192; MetaNetX MNXR95492

8. Cystathionine beta synthase, EC 4.2.1.22
   L-Homocysteine + L-Serine -> L-Cystathionine + H2O  (cytosol)
   Genes: k141_123_47
   Rhea 10112, 10113; KEGG R01290; MetaNetX MNXR97019

9. Cystathionine g lyase, EC 4.4.1.1
   L-Cystathionine + H2O -> 2-Oxobutanoate + L-Cysteine + Ammonium  (cytosol)
   Genes: k141_134_20 or k141_79_11
   Rhea 14005, 14006; KEGG R01001; MetaNetX MNXR97012

10. Metb1 (rev), EC 2.5.1.48
   O Acetyl L homoserine + L-Cysteine <-> Acetate + L-Cystathionine + H+  (cytosol)
   Genes: k141_134_20
   Rhea 30931, 30932; KEGG R03217; MetaNetX MNXR95637

11. HCYSS2
   Acetate + H+ + L-Homocysteine + Sulfite + Oxidized thioredoxin -> O Acetyl L homoserine + Reduced thioredoxin + Thiosulfate  (cytosol)
   Genes: k141_134_20

12. O acetylhomoserine  thiol  lyase, EC 2.5.1.49
   O Acetyl L homoserine + Methanethiol -> Acetate + H+ + L-Methionine  (cytosol)
   Genes: k141_134_20 or (k141_123_47 and k141_79_11)
   Rhea 10048, 10049; KEGG R00651; MetaNetX MNXR95634

13. Methionine g lyase, EC 4.4.1.11
   H2O + L-Methionine -> 2-Oxobutanoate + Methanethiol + Ammonium  (cytosol)
   Genes: k141_134_20
   Rhea 23800, 23801; KEGG R00654; MetaNetX MNXR101474

14. Methionine oxidation (spontaneous)
   Hydrogen peroxide + L-Methionine -> H2O + L-Methionine Sulfoxide  (cytosol)
   Genes: none (spontaneous)
   MetaNetX MNXR101479

15. L-methionine-S-oxide reductase, EC 1.8.4.13, 1.8.4.14
   L-Methionine Sulfoxide + Reduced thioredoxin -> H2O + L-Methionine + Oxidized thioredoxin  (cytosol)
   Genes: k141_112_116 or k141_76_2 or k141_77_29 or k141_80_88 or (k141_112_116 and k141_130_23) or (k141_112_116 and k141_76_2) or (k141_130_23 and k141_77_29) or (k141_130_23 and k141_80_88) or (k141_76_2 and k141_80_88)
   KEGG R02025; MetaNetX MNXR101484

16. Methionine oxidation 2 (spontaneous)
   Hydrogen peroxide + L-Methionine -> H2O + L-methionine-R-sulfoxide  (cytosol)
   Genes: none (spontaneous)
   MetaNetX MNXR138590

17. L-methionine-R-sulfoxide reductase, EC 1.8.4.14
   L-methionine-R-sulfoxide + Reduced thioredoxin -> H2O + L-Methionine + Oxidized thioredoxin  (cytosol)
   Genes: k141_112_116 or k141_77_29 or k141_80_88 or (k141_112_116 and k141_130_23) or (k141_130_23 and k141_77_29) or (k141_130_23 and k141_80_88)
   KEGG R07608; MetaNetX MNXR138594

18. MS_1
   L-Homocysteine + 5 Methyltetrahydropteroyltri L glutamate C25H36N8O12 <-> Tetrahydropteroyltri L glutamate C24H34N8O12 + L-Methionine  (cytosol)
   Genes: k141_22_113

19. O acetylhomoserine  thiol  lyase, EC 2.5.1.49
   O Acetyl L homoserine + Hydrogen sulfide -> Acetate + H+ + L-Homocysteine  (cytosol)
   Genes: k141_134_20 or k141_79_11
   Rhea 27822, 27823; KEGG R01287; MetaNetX MNXR95631

20. Methionine synthase, EC 2.1.1.13
   5-Methyltetrahydrofolate + L-Homocysteine -> H+ + L-Methionine + 5,6,7,8-Tetrahydrofolate  (cytosol)
   Genes: k141_122_44 or k141_136_66
   Rhea 11172, 11173; KEGG R00946; MetaNetX MNXR101481

21. O succinylhomoserine lyase  H2S, EC 2.5.1.-, 2.5.1.48
   Hydrogen sulfide + O-Succinyl-L-homoserine <-> L-Homocysteine + Succinate + H+  (cytosol)
   Genes: k141_134_20
   Rhea 27826, 27827; KEGG R01288; MetaNetX MNXR104382

22. O-succinylhomoserine lyase (H2S), EC 2.5.1.-, 2.5.1.48
   Hydrogen sulfide + O-Succinyl-L-homoserine <-> H+ + L-Homocysteine + Succinate  (cytosol)
   Genes: k141_134_20
   Rhea 27826, 27827; KEGG R01288; MetaNetX MNXR104382

23. Cystathionine b-lyase, EC 4.4.1.8
   L-Cystathionine + H2O -> L-Homocysteine + Ammonium + Pyruvate  (cytosol)
   Genes: k141_131_59 or k141_134_20 or k141_57_53 or k141_79_11
   Rhea 13965, 13966; KEGG R01286; MetaNetX MNXR96469

24. O-succinylhomoserine lyase (L-cysteine), EC 2.5.1.48
   L-Cysteine + O-Succinyl-L-homoserine -> L-Cystathionine + H+ + Succinate  (cytosol)
   Genes: k141_134_20 or k141_79_11
   Rhea 20397, 20398; KEGG R03260; MetaNetX MNXR104380

25. Homoserine O trans acetylase, EC 2.3.1.31
   Acetyl-CoA + L-Homoserine -> O Acetyl L homoserine + CoA  (cytosol)
   Genes: k141_134_20 or k141_57_29
   Rhea 13701, 13702; KEGG R01776; MetaNetX MNXR100736

26. Homoserine O-succinyltransferase, EC 2.3.1.46
   L-Homoserine + Succinyl-CoA -> CoA + O-Succinyl-L-homoserine  (cytosol)
   Genes: k141_57_29
   Rhea 22008, 22009; KEGG R01777; MetaNetX MNXR100741

27. O succinylhomoserine lyase  elimination   reversible, EC 2.5.1.48, 4.2.99.9
   H2O + O-Succinyl-L-homoserine -> 2-Oxobutanoate + H+ + Ammonium + Succinate  (cytosol)
   Genes: k141_134_20
   KEGG R00999; MetaNetX MNXR104384

Subsystem: Methionine Metabolism